One subsystem of EMBL GEMs Aerococcus viridans CCUG4311, a genome-scale metabolic model of Aerococcus viridans CCUG4311: 6 reactions and 3 genes.
The model file names no subsystems; reactions are grouped by the subsystem or pathway that their identifiers have in BiGG, VMH, KEGG or MetaCyc, so a group may be only a fragment of its pathway.

reaction | equation | compartment | EC | gene rule | PMID
Acyl Carrier Protein Synthase | CoA + H2O => 2 H+ + Pantetheine 4'-phosphate + Adenosine 3',5'-bisphosphate | cytosol | 3.6.1.- | AWM76_RS09990 [WP_003142055_1] | -
Hydroxymethylpyrimidine kinase (CTP) | 4-Amino-5-hydroxymethyl-2-methylpyrimidine + CTP => 4-Amino-2-methyl-5-phosphomethylpyrimidine + CDP + H+ | cytosol | - | thiD [WP_003142193_1] | -
Hydroxymethylpyrimidine kinase (UTP) | 4-Amino-5-hydroxymethyl-2-methylpyrimidine + UTP => 4-Amino-2-methyl-5-phosphomethylpyrimidine + H+ + UDP | cytosol | - | thiD [WP_003142193_1] | -
Hydroxymethylpyrimidine kinase (GTP) | 4-Amino-5-hydroxymethyl-2-methylpyrimidine + GTP => 4-Amino-2-methyl-5-phosphomethylpyrimidine + GDP + H+ | cytosol | - | thiD [WP_003142193_1] | -
5,10-methylenetetrahydrofolate reductase (FADH2) | FADH2 + H+ + 5,10-Methylenetetrahydrofolate => 5-Methyltetrahydrofolate + FAD | cytosol | 1.7.99.5 | - | -
Phosphopantothenate-cysteine ligase | D-4'-Phosphopantothenate + CTP + L-Cysteine => N-((R)-4-Phosphopantothenoyl)-L-cysteine + CDP + H+ + Phosphate | cytosol | 6.3.2.5 | coaBC [WP_060779381_1] | -

Genes: AWM76_RS09990, thiD, coaBC

Subsystem: Vitamins and Cofactor Biosynthesis